L-serine degradation in an organism or community that the file does not name
Subsystem of C_beijerinckii_13821 (DriesClose/Validation-PaRMMoSaHN), a genome-scale metabolic model of an organism or community that the file does not name. It holds 3 reactions and 2 genes.

1. L-serine ammonia-lyase (rxn00165_c0), EC 4.3.1.17, 4.2.1.13
   L-Serine → Pyruvate + NH3  (cytosol)
   Genes: EGBHEG_08835 and EGBHEG_08840
   KEGG R00220, R00223; MetaNetX MNXR104339

2. L-Serine hydro-lyase (deaminating) (rxn00426_c0), EC 4.3.1.17, 4.2.1.13
   L-Serine ⇌ H2O + Dehydroalanine  (cytosol)
   Genes: EGBHEG_08835 and EGBHEG_08840
   KEGG R00590; MetaNetX MNXR104344

3. 2-Aminoacrylate aminohydrolase (rxn14245_c0), EC 4.3.1.17, 4.2.1.13
   H2O + Dehydroalanine → Pyruvate + NH3  (cytosol)
   Genes: EGBHEG_08835 and EGBHEG_08840
   KEGG R08698; MetaNetX MNXR94778

Genes: EGBHEG_08835, EGBHEG_08840